One subsystem of AGORA2 Salmonella enterica subsp enterica serovar Hartford str 06 0676, a genome-scale metabolic model of Salmonella enterica subsp enterica serovar Hartford str 06 0676, version 2.01: 6 reactions and 4 genes.

reaction | equation | compartment | EC | gene rule | PMID
UDP-apiose:apigenin 7-O-beta-D-glucoside 2-O-beta-D-apiofuranosyltransferase | Apigenin 7-O-beta-D-glucoside + UDP-apiose <-> Apigenin 7-O-[beta-D-apiosyl-(1->2)-beta-D-glucoside] + H+ + UDP | cytosol | - | B387_RS0105145 | -
arabinotriose arabinosidase, periplasmatic | Arabinotriose + 2 H2O -> 3 L-arabinose | periplasm | - | - | -
ATP:L-arabinose 1-phosphotransferase | L-arabinose + ATP <-> ADP + beta-L-Arabinose 1-phosphate | cytosol | - | B387_RS0117885 or WP_000143969.1 | -
a-galactosidase (melibiose) | H2O + Melibiose -> D-Galactose + D-glucose | cytosol | 3.2.1.22 | B387_RS0103330 | -
a-galactosidase (stachyose) | H2O + Stachyose <-> D-Galactose + Raffinose | cytosol | 3.2.1.22 | B387_RS0103330 | -
Raffinose galactohydrolase | H2O + Raffinose -> D-Galactose + Sucrose | cytosol | 3.2.1.22 | B387_RS0103330 | -

Genes: B387_RS0105145, B387_RS0117885, WP_000143969.1, B387_RS0103330

Subsystem: Plant polysaccharide degradation